Folate metabolism in Streptococcus equinus ATCC 9812
Subsystem of AGORA 1.03 Streptococcus equinus ATCC 9812, a genome-scale metabolic model of Streptococcus equinus ATCC 9812. It holds 20 reactions and 12 genes.

- chorismate + L-glutamine => 4-amino-4-deoxychorismate + L-glutamate(1-) in the cytosol. 4-amino-4-deoxychorismate synthase (EC 2.6.1.85), encoded by 525379.3.peg.246 or 525379.3.peg.246.
- ATP + Dihydropteroate + L-glutamate(1-) => ADP + 7,8-Dihydrofolate + H+ + phosphate in the cytosol. dihydrofolate synthase (EC 6.3.2.12, 6.3.2.17), encoded by 525379.3.peg.204 or 525379.3.peg.327.
- 7,8-Dihydrofolate + NADP+ <=> Folate + NADPH in the cytosol. dihydrofolate reductase, encoded by 525379.3.peg.219.
- 7,8-Dihydrofolate + H+ + NADPH <=> NADP+ + 5,6,7,8-Tetrahydrofolate in the cytosol. Dihydrofolate Reductase (EC 1.5.1.3), encoded by 525379.3.peg.219.
- ATP + L-glutamate(1-) + 5,6,7,8-Tetrahydrofolate => ADP + H+ + phosphate + Tetrahydrofolyl-[Glu](2) in the cytosol. TetrahydrofolateL-glutamate gamma-ligase (ADP-forming) (EC 6.3.2.17), encoded by 525379.3.peg.204 or 525379.3.peg.327.
- ATP + Formate + 5,6,7,8-Tetrahydrofolate => 10-Formyltetrahydrofolate + ADP + phosphate in the cytosol. Formate-Tetrahydrofolate Ligase, encoded by 525379.3.peg.88.
- 10-Formyltetrahydrofolate + ATP + 4 L-glutamate(1-) => 10-formyltetrahydrofolate-[Glu](5) + ADP + 3 H2O + H+ + phosphate in the cytosol. Folylpolyglutamate Synthetase (10Fthf), encoded by 525379.3.peg.204 or 525379.3.peg.327.
- H2O + 5,10-Methenyltetrahydrofolate <=> 10-Formyltetrahydrofolate + H+ in the cytosol. Methenyltetrahydrofolate Cyclohydrolase (EC 1.5.1.15, 3.5.4.9), encoded by 525379.3.peg.1022 or 525379.3.peg.88.
- Dihydroneopterin => 2-Amino-4-hydroxy-6-hydroxymethyl-7,8-dihydropteridine + glycolaldehyde in the cytosol. dihydroneopterin aldolase, encoded by 525379.3.peg.201.
- 2-Amino-4-hydroxy-6-hydroxymethyl-7,8-dihydropteridine + 4-Aminobenzoate => Dihydropteroate + H2O in the cytosol. dihydropteroate synthase, encoded by 525379.3.peg.202.
- 2-Amino-4-hydroxy-6-hydroxymethyl-7,8-dihydropteridine + ATP => 2-Amino-4-hydroxy-6-hydroxymethyl-7,8-dihydropteridine diphosphate + AMP + H+ in the cytosol. 2-amino-4-hydroxy-6-hydroxymethyldihydropteridine diphosphokinase, encoded by 525379.3.peg.200.
- 2-Amino-4-hydroxy-6-hydroxymethyl-7,8-dihydropteridine diphosphate + 4-Aminobenzoate => Dihydropteroate + Diphosphate in the cytosol. dihydropteroate synthase (EC 2.5.1.15), encoded by 525379.3.peg.202.
- 5-formyltetrahydrofolate(2-) + ATP => ADP + 5,10-Methenyltetrahydrofolate + phosphate in the cytosol. 5-Formethyltetrahydrofolate Cyclo-Ligase (EC 6.3.3.2), encoded by 525379.3.peg.879.
- 5,10-Methylenetetrahydrofolate + NADP+ <=> 5,10-Methenyltetrahydrofolate + NADPH in the cytosol. Methylenetetrahydrofolate Dehydrogenase (NADP) (EC 1.5.1.5), encoded by 525379.3.peg.1022.
- 5-Methyltetrahydrofolate + NADP+ <=> 2 H+ + 5,10-Methylenetetrahydrofolate + NADPH in the cytosol. methylenetetrahydrofolate reductase NADPH2, encoded by 525379.3.peg.294.
- 5-Methyltetrahydrofolate + NAD+ <=> 2 H+ + 5,10-Methylenetetrahydrofolate + NADH in the cytosol. 5-Methyltetrahydrofolate:NAD+ Oxidoreductase / Ec:1.5.1.20, encoded by 525379.3.peg.294.
- GTP + H2O => Formamidopyrimidine nucleoside triphosphate in the cytosol. GTP 7, 8-8, 9-Dihydrolase (EC 3.5.4.16), encoded by 525379.3.peg.203.
- Formamidopyrimidine nucleoside triphosphate + H2O => 2,5-Diaminopyrimidine nucleoside triphosphate + Formate + H+ in the cytosol. Formamidopyrimidine Nucleoside Triphosphate 7, 8-8, 9-Dihydrolase (EC 3.5.4.16), encoded by 525379.3.peg.203.
- 2,5-Diaminopyrimidine nucleoside triphosphate => 2,5-Diamino-6-(5-triphosphoryl-3,4-trihydroxy-2-oxopentyl)- amino-4-oxopyrimidine in the cytosol. GTP 7, 8-8, 9-Dihydrolase (EC 3.5.4.16), encoded by 525379.3.peg.203.
- 7,8-dihydroneopterin 3-triphosphate(4-) + H2O => 2,5-Diamino-6-(5-triphosphoryl-3,4-trihydroxy-2-oxopentyl)- amino-4-oxopyrimidine in the cytosol. 2-Amino-4-Hydroxy-6- (Erythro-1, 2, 3-Trihydroxypropyl) Dihydropteridine Triphosphate 7, 8-8, 9-Dihydrolase (EC 3.5.4.16), encoded by 525379.3.peg.203.